Two-component system - Bacillus sp. ABP14
KEGG pathway baap02020
Organism: Bacillus sp. ABP14 (Prokaryotes > Bacteria > Bacilli > Bacillus)
Projected from a reference pathway through KEGG orthologs, so not all of it need apply to this organism.
Only part of this genome's gene assignments is listed here.
Class: Environmental Information Processing > Signal transduction

[Interactions and regulation (reference wiring, genes placed by orthology)]
  BGI23_12220 [vanRC] induces expression of BGI23_10095 [vanY]/BGI23_23545 [vanY].
  BGI23_14485 [agrC] activates BGI23_14490 [agrA] by phosphorylation.

[Genes]
  BGI23_19320: acetyl-CoA acetyltransferase [K00626; EC 2.3.1.9]
  BGI23_03935: potassium-transporting ATPase subunit C [K01548]
  BGI23_08460: flagellin [K02406]
  BGI23_09855: chemotaxis protein [K03406]
  BGI23_24490: chemotaxis protein [K03406]
  BGI23_08305: chemotaxis protein CheA [K03407; EC 2.7.13.3]
  BGI23_26505: antiholin LrgB [K05339]
  BGI23_10095: D-alanyl-D-alanine carboxypeptidase [K07260; EC 3.4.17.14]
  BGI23_23545: D-Ala-D-Ala carboxypeptidase VanY [K07260; EC 3.4.17.14]
  BGI23_14485: histidine kinase [K07706; EC 2.7.13.3]
  BGI23_14490: LytTR family transcriptional regulator [K07707]
  BGI23_17100: glutamate/aspartate:proton symporter GltP [K11103]
  BGI23_23475: hypothetical protein [K11633; EC 2.7.13.3]
  BGI23_06955: D-alanine--poly(phosphoribitol) ligase subunit 2 [K14188; EC 6.1.1.13]
  BGI23_12220: two-component system, OmpR family, response regulator VanR [K18349]
